bg11-EX_photon_e478.046-control_0h_30Context_Model (extrevaro/e-merlin): Threonine and Lysine Metabolism
Organism: an organism or community that the file does not name
11 reactions and 11 genes.
The model file names no subsystems; reactions are grouped by the subsystem or pathway that their identifiers have in BiGG, VMH, KEGG or MetaCyc, so a group may be only a fragment of its pathway.

reaction | equation | compartment | EC | gene rule | PMID
Aspartate kinase | ATP C10H12N5O13P3 + L-Aspartate -> ADP C10H12N5O10P2 + 4-Phospho-L-aspartate | cytosol | 2.7.2.4 | SGL_RS17290 | -
Aspartate-semialdehyde dehydrogenase | H+ + Nicotinamide adenine dinucleotide phosphate - reduced + 4-Phospho-L-aspartate -> Nicotinamide adenine dinucleotide phosphate + Phosphate + L-Aspartate 4-semialdehyde | cytosol | 1.2.1.11 | SGL_RS16920 | -
Dihydrodipicolinate synthase | Pyruvate + L-Aspartate 4-semialdehyde -> 2 H2O + H+ + 2,3-Dihydrodipicolinate | cytosol | - | SGL_RS16925 | -
Dihydrodipicolinate reductase (NADPH) | H+ + Nicotinamide adenine dinucleotide phosphate - reduced + 2,3-Dihydrodipicolinate -> Nicotinamide adenine dinucleotide phosphate + 2,3,4,5-Tetrahydrodipicolinate | cytosol | 1.3.1.26 | SGL_RS02200 | -
Tetrahydrodipicolinate succinylase | H2O + 2,3,4,5-Tetrahydrodipicolinate + Succinyl-CoA -> Coenzyme A + N-Succinyl-2-L-amino-6-oxoheptanedioate | cytosol | 2.3.1.117 | - | -
Succinyldiaminopimelate transaminase | 2-Oxoglutarate + N-Succinyl-LL-2,6-diaminoheptanedioate <-> L-Glutamate + N-Succinyl-2-L-amino-6-oxoheptanedioate | cytosol | 2.6.1.17 | SGL_RS03410 or SGL_RS13490 | -
Homoserine kinase | ATP C10H12N5O13P3 + L-Homoserine -> ADP C10H12N5O10P2 + H+ + O-Phospho-L-homoserine | cytosol | 2.7.1.39 | SGL_RS07645 | -
Threonine synthase | H2O + O-Phospho-L-homoserine -> Phosphate + L-Threonine | cytosol | 4.2.3.1 | SGL_RS07980 or SGL_RS10720 | -
Succinyl-diaminopimelate desuccinylase | H2O + N-Succinyl-LL-2,6-diaminoheptanedioate -> LL-2,6-Diaminoheptanedioate + Succinate | cytosol | 3.5.1.18 | - | -
Diaminopimelate epimerase | LL-2,6-Diaminoheptanedioate <-> Meso-2,6-Diaminoheptanedioate | cytosol | 5.1.1.7 | SGL_RS17890 | -
Diaminopimelate decarboxylase | H+ + Meso-2,6-Diaminoheptanedioate -> CO2 + L-Lysine | cytosol | 4.1.1.20 | SGL_RS16710 | -